Fatty acid oxidation in Helicobacter pylori R32b
Subsystem of AGORA2 Helicobacter pylori R32b, a genome-scale metabolic model of Helicobacter pylori R32b, version 2.01. It holds 10 reactions and 10 genes.
Reactions are grouped by the subsystem they have in other AGORA2 strains.

1. acetyl-CoA C-acyltransferase (butanoyl-CoA) (r), EC 2.3.1.16
   Acetyl-CoA + Butanoyl-CoA <-> 3-Oxohexanoyl-CoA + CoA  (cytoplasm)
   Genes: OUG_RS04440 or WP_001006967.1 or OUG_RS04440
   MetaNetX MNXR343

2. acetyl-CoA C-acyltransferase (hexanoyl-CoA) (r), EC 2.3.1.16
   Acetyl-CoA + Hexanoyl-CoA (n-C6:0CoA) <-> 3-Oxooctanoyl-CoA + CoA  (cytoplasm)
   Genes: OUG_RS04440
   MetaNetX MNXR344

3. acetyl-CoA C-acyltransferase (octanoyl-CoA) (r), EC 2.3.1.16
   Acetyl-CoA + Octanoyl-CoA (n-C8:0CoA) <-> 3-Oxodecanoyl-CoA + CoA  (cytoplasm)
   Genes: OUG_RS04440
   MetaNetX MNXR345

4. acetyl-CoA C-acyltransferase (decanoyl-CoA) (r), EC 2.3.1.16
   Acetyl-CoA + Decanoyl-CoA (n-C10:0CoA) <-> 3-Oxododecanoyl-CoA + CoA  (cytoplasm)
   Genes: OUG_RS04440
   MetaNetX MNXR346

5. acetyl-CoA C-acyltransferase (dodecanoyl-CoA) (r), EC 2.3.1.16
   Acetyl-CoA + Dodecanoyl-CoA (n-C12:0CoA) <-> 3-Oxotetradecanoyl-CoA + CoA  (cytoplasm)
   Genes: OUG_RS04440
   MetaNetX MNXR347

6. acetyl-CoA C-acyltransferase (tetradecanoyl-CoA) (r), EC 2.3.1.16
   Acetyl-CoA + Tetradecanoyl-CoA (n-C14:0CoA) <-> 3-oxopalmitoyl-CoA(4-) + CoA  (cytoplasm)
   Genes: OUG_RS04440
   MetaNetX MNXR348

7. O-Acylcarnitine acylhydrolase
   H2O + O-Acylcarnitine <-> R total + L-Carnitine + H+  (cytoplasm)
   Genes: WP_000542192.1

8. Fatty-Acyl-Acp Hydrolase, EC 3.1.2.14
   Dodecanoyl-ACP (n-C12:0ACP) + H2O <-> acyl carrier protein + laurate + H+  (cytoplasm)
   MetaNetX MNXR36855

9. Acetyl Coenzyme A Acp Transacylase, EC 2.3.1.38
   acyl carrier protein + Acetyl-CoA <-> Acetyl-ACP + CoA  (cytoplasm)
   Genes: OUG_RS03850 and OUG_RS06660
   MetaNetX MNXR35617

10. Palmitoyl-CoA:retinol O-acyltransferase
   O2 + Palmitoyl-CoA (n-C16:0CoA) + All-trans-Retinol -> Retinyl Palmitate + CoA + H2O  (cytoplasm)
   Genes: OUG_RS08015 or OUG_RS08030 or WP_001912695.1 or OUG_RS08020 or OUG_RS08025